One subsystem of TRUNC_070 (petemeng/metagenomics-best-practices), a genome-scale metabolic model of an organism or community that the file does not name: 3 reactions and 2 genes.

reaction | equation | compartment | EC | gene rule | PMID
(R)-Glycerate:NAD+ oxidoreductase | H+ + Tartronate semialdehyde + NADH → NAD + Glycerate | cytosol | 1.1.1.60 | TRUNC_070__k141_21507_34 | -
ATP:(R)-glycerate 2-phosphotransferase | ATP + Glycerate → H+ + ADP + 2-Phospho-D-glycerate | cytosol | 2.7.1.165 | TRUNC_070__k141_17028_12 | -
(R)-Glycerate:NADP+ oxidoreductase | H+ + Tartronate semialdehyde + NADPH → NADP + Glycerate | cytosol | 1.1.1.60 | TRUNC_070__k141_21507_34 | -

Genes: TRUNC_070__k141_21507_34, TRUNC_070__k141_17028_12

Subsystem: D-galactarate degradation I